Alternate Carbon Metabolism in an organism or community that the file does not name
Subsystem of AA2 (Toepfer-Lab/C7-maize-syncom), a genome-scale metabolic model of an organism or community that the file does not name. It holds 146 reactions and 142 genes.
The model file names no subsystems; reactions are grouped by the subsystem or pathway that their identifiers have in BiGG, VMH, KEGG or MetaCyc, so a group may be only a fragment of its pathway.

1. 2-dehydro-3-deoxy-D-arabinonate Aldolase
   2-dehydro-3-deoxy-D-arabinonate <=> Glycolaldehyde + Pyruvate  (cytosol)
   Genes: WP_079211218.1

2. 2-dehydro-3-deoxy-6-phosphogalactonate aldolase, EC 4.1.2.21, 4.1.2.55
   2-Dehydro-3-deoxy-D-galactonate 6-phosphate <=> Glyceraldehyde 3-phosphate + Pyruvate  (cytosol)
   Genes: WP_079212190.1

3. Tagatose-bisphosphate aldolase, EC 4.1.2.40
   D-Tagatose 1,6-biphosphate <=> Dihydroxyacetone phosphate + Glyceraldehyde 3-phosphate  (cytosol)
   Genes: WP_079210960.1 or WP_079213368.1

4. Alkaline phosphatase, EC 3.1.3.1, 3.1.3.2
   Dihydroxyacetone phosphate + H2O => Dihydroxyacetone + Phosphate  (cytosol)
   Genes: WP_007876324.1 or WP_007877488.1 or WP_064320253.1

5. Dihydroxyacetone phosphotransferase, EC 2.7.1.121
   Dihydroxyacetone + Phosphoenolpyruvate => Dihydroxyacetone phosphate + Pyruvate  (cytosol)
   Genes: WP_079213538.1 or (WP_079212354.1 and WP_079213537.1) or (WP_079213028.1 and WP_079213537.1 and WP_079213538.1) or (WP_064322245.1 and WP_079213028.1 and WP_079213537.1 and WP_079213538.1)

6. L-fuculose 1-phosphate aldolase, EC 4.1.2.17
   L-Fuculose 1-phosphate <=> Dihydroxyacetone phosphate + L-Lactaldehyde  (cytosol)
   Genes: WP_079210817.1 or WP_079210870.1

7. Glycerol-3-phosphate dehydrogenase (NADP), EC 1.1.1.94
   Glycerol 3-phosphate + NADP+ <=> Dihydroxyacetone phosphate + H+ + NADPH  (cytosol)
   Genes: WP_079212405.1

8. Rhamnulose-1-phosphate aldolase, EC 4.1.2.19
   L-Rhamnulose 1-phosphate <=> Dihydroxyacetone phosphate + L-Lactaldehyde  (cytosol)

9. Lactaldehyde dehydrogenase, EC 1.2.1.22
   H2O + L-Lactaldehyde + NAD+ => 2 H+ + L-Lactate + NADH  (cytosol)
   Genes: WP_064320092.1 or WP_079210645.1 or WP_079211618.1 or WP_079211754.1 or WP_079212446.1

10. Lacaldehyde reductase (S-propane-1,2-diol forming), EC 1.1.1.77
   H+ + L-Lactaldehyde + NADH <=> (S)-Propane-1,2-diol + NAD+  (cytosol)
   Genes: WP_007873207.1 or WP_152027414.1

11. Methylisocitrate lyase, EC 4.1.3.30
   Methylisocitrate <=> Pyruvate + Succinate  (cytosol)
   Genes: WP_079213705.1

12. Propanoyl-CoA: succinate CoA-transferase, EC 2.8.3.1
   Propanoyl-CoA + Succinate => Propionate (n-C3:0) + Succinyl-CoA  (cytosol)
   Genes: WP_079211914.1

13. Acetate-CoA ligase (ADP-forming), EC 6.2.1.13
   ATP + CoA + Propionate (n-C3:0) => ADP + Phosphate + Propanoyl-CoA  (cytosol)
   Genes: WP_079212318.1

14. 2-methylcitrate synthase, EC 2.3.3.5
   H2O + Oxaloacetate + Propanoyl-CoA => 2-Methylcitrate + CoA + H+  (cytosol)

15. 2-methylcitrate dehydratase, EC 4.2.1.79
   2-Methylcitrate => Cis-2-Methylaconitate + H2O  (cytosol)

16. 2-methylisocitrate dehydratase, EC 4.2.1.99
   Cis-2-Methylaconitate + H2O <=> Methylisocitrate  (cytosol)
   Genes: WP_079211008.1 or WP_079211380.1

17. Phosphate acetyltransferase, EC 2.3.1.222, 2.3.1.8
   Phosphate + Propanoyl-CoA => CoA + Propanoyl phosphate  (cytosol)
   Genes: WP_079210795.1 or WP_079211848.1

18. Propionate kinase, EC 2.7.2.15
   ADP + Propanoyl phosphate <=> ATP + Propionate (n-C3:0)  (cytosol)
   Genes: WP_161492395.1

19. Methylmalonyl-CoA mutase
   Succinyl-CoA => (S)-Methylmalonyl-CoA  (cytosol)
   Genes: WP_079211972.1

20. Methylmalonyl-CoA decarboxylase, EC 4.1.1.41, 4.1.1.9
   H+ + (S)-Methylmalonyl-CoA => CO2 + Propanoyl-CoA  (cytosol)

21. Methylmalonyl-CoA epimerase, EC 5.1.99.1
   (R)-Methylmalonyl-CoA <=> (S)-Methylmalonyl-CoA  (cytosol)

22. Methylmalonyl-CoA mutase, EC 5.4.99.2
   Succinyl-CoA => (R)-Methylmalonyl-CoA  (cytosol)
   Genes: WP_079211972.1

23. 2-dehydro-D-gluconate reductase (NADH)
   2-Dehydro-D-gluconate + H+ + NADH => D-Gluconate + NAD+  (cytosol)
   Genes: WP_079212210.1

24. 5-keto-D-gluconate 5-reductase
   D-Gluconate + NAD+ <=> 5-Dehydro-D-gluconate + H+ + NADH  (cytosol)
   Genes: WP_079213587.1 or WP_079213594.1

25. 5-dehydro-D-gluconate reductase, EC 1.1.1.69
   5-Dehydro-D-gluconate + H+ + NADPH => D-Gluconate + NADP+  (cytosol)
   Genes: WP_079213594.1

26. Gluconokinase, EC 2.7.1.12
   ATP + D-Gluconate => 6-Phospho-D-gluconate + ADP + H+  (cytosol)
   Genes: WP_079213779.1

27. Phosphogluconate phosphatase
   6-Phospho-D-gluconate + H2O => D-Gluconate + Phosphate  (cytosol)
   Genes: WP_007874055.1 or WP_007876324.1

28. L-idonate 5-dehydrogenase, EC 1.1.1.264, 1.1.1.366
   5-Dehydro-D-gluconate + H+ + NADH <=> L-Idonate + NAD+  (cytosol)
   Genes: WP_079213595.1

29. L-indonate 5-dehydrogenase (NADP), EC 1.1.1.264
   5-Dehydro-D-gluconate + H+ + NADPH => L-Idonate + NADP+  (cytosol)
   Genes: WP_079213595.1

30. 2-dehydro-D-gluconate reductase (NADPH), EC 1.1.1.215
   2-Dehydro-D-gluconate + H+ + NADPH => D-Gluconate + NADP+  (cytosol)
   Genes: WP_079212210.1

31. 2-Inosose dehydratase, EC 4.2.1.44
   2-Inosose => D-2,3-Diketo 4-deoxy-epi-inositol + H2O  (cytosol)
   Genes: WP_079213750.1

32. Arabinose-5-phosphate isomerase, EC 5.3.1.13
   D-Ribulose 5-phosphate <=> D-Arabinose 5-phosphate  (cytosol)
   Genes: WP_064322498.1

33. N-acetylmuramate 6-phosphate hydrolase, EC 4.2.1.126
   N-acetylmuramate 6-phosphate + H2O => N-Acetyl-D-glucosamine 6-phosphate + D-Lactate  (cytosol)

34. N-acetylglucosamine-6-phosphate deacetylase, EC 3.5.1.25
   N-Acetyl-D-glucosamine 6-phosphate + H2O => Acetate + D-Glucosamine 6-phosphate  (cytosol)
   Genes: WP_079213369.1

35. Glucosamine-6-phosphate deaminase, EC 3.5.99.6
   D-Glucosamine 6-phosphate + H2O => D-Fructose 6-phosphate + Ammonium  (cytosol)
   Genes: WP_079213371.1

36. D-fructose 6-phosphate phosphatase
   D-Fructose 6-phosphate + H2O => D-Fructose + Phosphate  (cytosol)
   Genes: WP_007874652.1 or WP_007876324.1

37. Hexokinase (D-fructose:ATP), EC 2.7.1.1, 2.7.1.4
   ATP + D-Fructose => ADP + D-Fructose 6-phosphate + H+  (cytosol)
   Genes: WP_079210959.1 or WP_079211394.1 or WP_247645138.1

38. Mannitol-1-phosphate 5-dehydrogenase, EC 1.1.1.17
   D-Mannitol 1-phosphate + NAD+ <=> D-Fructose 6-phosphate + H+ + NADH  (cytosol)

39. Mannose-6-phosphate isomerase, EC 5.3.1.8
   D-Mannose 6-phosphate <=> D-Fructose 6-phosphate  (cytosol)
   Genes: WP_079213512.1

40. Sorbitol-6-phosphate dehydrogenase, EC 1.1.1.140
   NAD+ + D-Sorbitol 6-phosphate <=> D-Fructose 6-phosphate + H+ + NADH  (cytosol)
   Genes: WP_079213835.1

41. Xylose isomerase, EC 5.3.1.5
   D-Glucose <=> D-Fructose  (cytosol)
   Genes: WP_079213443.1

42. N-acetylmannosamine 6-phosphate epimerase, EC 5.1.3.9
   N-Acetyl-D-mannosamine 6-phosphate <=> N-Acetyl-D-glucosamine 6-phosphate  (cytosol)

43. N-Acetylneuraminate lyase, EC 4.1.3.3
   N-Acetylneuraminate => N-Acetyl-D-mannosamine + Pyruvate  (cytosol)
   Genes: WP_079211218.1

44. N-acetyl-D-mannosamine kinase, EC 2.7.1.60
   N-Acetyl-D-mannosamine + ATP => N-Acetyl-D-mannosamine 6-phosphate + ADP + H+  (cytosol)
   Genes: WP_079210491.1

45. Adenosine hydrolase, EC 3.2.2.1, 3.2.2.7, 3.2.2.8
   Adenosine + H2O => Adenine + D-Ribose  (cytosol)
   Genes: WP_079213298.1

46. Ribokinase, EC 2.7.1.15
   ATP + D-Ribose => ADP + H+ + Alpha-D-Ribose 5-phosphate  (cytosol)
   Genes: WP_007874528.1 or WP_079213910.1

47. Phosphopentomutase, EC 5.4.2.2, 5.4.2.7
   Alpha-D-Ribose 1-phosphate <=> Alpha-D-Ribose 5-phosphate  (cytosol)
   Genes: WP_079211361.1

48. Ribose 5-phosphate phosphatase
   H2O + Alpha-D-Ribose 5-phosphate => Phosphate + D-Ribose  (cytosol)
   Genes: WP_007874652.1 or WP_007876324.1

49. Alcohol dehydrogenase (methanol), EC 1.1.1.244
   Methanol + NAD+ <=> Formaldehyde + H+ + NADH  (cytosol)
   Genes: WP_007873207.1 or WP_152027414.1

50. Alcohol dehydrogenase (glycerol), EC 1.1.1.21, 1.1.1.72
   D-Glyceraldehyde + H+ + NADH <=> Glycerol + NAD+  (cytosol)
   Genes: WP_007873207.1 or WP_007873366.1 or WP_064320092.1 or WP_079213093.1

51. Glycerol dehydrogenase, EC 1.1.1.6
   Glycerol + NAD+ => Dihydroxyacetone + H+ + NADH  (cytosol)
   Genes: WP_079213586.1

52. Glycerol kinase, EC 2.7.1.30
   ATP + Glycerol => ADP + Glycerol 3-phosphate + H+  (cytosol)
   Genes: WP_079212321.1

53. Alcohol dehydrogenase (butanol), EC 1.1.1.-
   Butanol + NAD+ <=> Butanal + H+ + NADH  (cytosol)
   Genes: WP_079210741.1 or WP_079211538.1 or WP_079213093.1 or WP_079213104.1 or WP_079213786.1

54. Aldehyde dehydrogenase (butanal, NAD)
   Butanal + H2O + NAD+ => Butyrate (n-C4:0) + 2 H+ + NADH  (cytosol)
   Genes: WP_079211754.1

55. Acetyl-CoA:butyrate-CoA transferase, EC 2.8.3.8
   Acetyl-CoA + Butyrate (n-C4:0) => Acetate + Butanoyl-CoA  (cytosol)

56. Aldehyde dehydrogenase (phenylacetaldehyde, NAD), EC 1.2.1.39, 1.2.1.5
   H2O + NAD+ + Phenylacetaldehyde <=> 2 H+ + NADH + Phenylacetic acid  (cytosol)
   Genes: WP_064320092.1 or WP_079210645.1 or WP_079211618.1 or WP_079211754.1 or WP_079212446.1 or WP_079212918.1 or WP_079213092.1

57. Aldehyde dehydrogenase (propanal, NADP)
   H2O + NADP+ + Propanal => 2 H+ + NADPH + Propionate (n-C3:0)  (cytosol)
   Genes: WP_064320092.1

58. Allantoate amidohydrolase, EC 3.5.3.9
   Allantoate + 2 H2O + 2 H+ => CO2 + 2 Ammonium + (-)-Ureidoglycolate  (cytosol)
   Genes: WP_079210700.1 or WP_079211468.1 or WP_079211511.1

59. Altronate hydrolase, EC 4.2.1.7
   D-Altronate => 2-Dehydro-3-deoxy-D-gluconate + H2O  (cytosol)
   Genes: WP_079213720.1

60. 2-dehydro-3-deoxygluconokinase, EC 2.7.1.178, 2.7.1.45
   2-Dehydro-3-deoxy-D-gluconate + ATP => 2-Dehydro-3-deoxy-D-gluconate 6-phosphate + ADP + H+  (cytosol)
   Genes: WP_079210486.1 or WP_079211783.1

61. L-ascorbate 6-phosphate lactonase, EC 3.1.1.-
   L-ascorbate-6-phosphate + H2O => 3-keto-L-gulonate-6-phosphate + H+  (cytosol)

62. 3-keto-L-gulonate 6-phosphate decarboxylase, EC 4.1.1.85
   3-keto-L-gulonate-6-phosphate + H+ => CO2 + L-Xylulose 5-phosphate  (cytosol)

63. L-xylulose 5-phosphate 3-epimerase, EC 5.-.-.-, 5.1.3.22
   L-Xylulose 5-phosphate => L-Ribulose 5-phosphate  (cytosol)

64. L-ribulose-phosphate 4-epimerase, EC 5.1.3.4
   L-Ribulose 5-phosphate <=> D-Xylulose 5-phosphate  (cytosol)

65. 3,5-cyclic-nucleotide phosphodiesterase
   H2O + Cyclic diguanosine monophosphate => H+ + 5-Phosphoguanylyl(3->5)guanosine  (cytosol)
   Genes: WP_007878517.1 or WP_064320967.1 or WP_064322291.1 or WP_079211035.1 or WP_079213146.1 or WP_079213246.1 or WP_079213438.1 or WP_113487579.1

66. Cytidine hydrolase, EC 3.2.2.3, 3.2.2.8
   Cytidine + H2O => Cytosine + D-Ribose  (cytosol)
   Genes: WP_079213298.1

67. 2-Deoxy-5-Keto-D-gluconate kinase, EC 2.7.1.92
   ATP + 2-Deoxy-5-keto-D-gluconic acid => ADP + 2-Deoxy-5-keto-D-gluconic acid 6-phosphate + H+  (cytosol)
   Genes: WP_079213749.1 or WP_079213752.1

68. 2-Deoxy-5-keto-D-gluconate 6-phosphate aldolase, EC 4.1.2.29
   2-Deoxy-5-keto-D-gluconic acid 6-phosphate => Dihydroxyacetone phosphate + Malonate semialdehyde  (cytosol)

69. Diacetylchitobiose-6-phosphate hydrolase
   Diacetylchitobiose-6-phosphate + H2O => N-Acetyl-D-glucosamine 6-phosphate + N-Acetyl-D-glucosamine  (cytosol)

70. 2,4-dihydroxyhept-2-ene-1,7-dioic acid aldolase, EC 4.1.2.52
   2,4-Dihydroxyhept-2-enedioate => Pyruvate + Succinic semialdehyde  (cytosol)
   Genes: WP_171380650.1

71. 2,5-diketo-D-gluconate reductase
   2,5-diketo-D-gluconate + H+ + NADPH => 2-Dehydro-L-gulonate + NADP+  (cytosol)
   Genes: WP_079213491.1 or WP_079213905.1

72. 2-dehydro-L-gulonate reductase (NADH)
   2-Dehydro-L-gulonate + H+ + NADH => L-Idonate + NAD+  (cytosol)
   Genes: WP_079212210.1

73. 2-dehydro-L-gulonate reductase (NADPH)
   2-Dehydro-L-gulonate + H+ + NADPH => L-Idonate + NADP+  (cytosol)
   Genes: WP_079212210.1

74. 2,5-diketo-D-gluconate reductase (NADH)
   2,5-diketo-D-gluconate + H+ + NADH => 5-Dehydro-D-gluconate + NAD+  (cytosol)
   Genes: WP_079212210.1

75. 2,5-diketo-D-gluconate reductase (NADPH), EC 1.1.1.215
   2,5-diketo-D-gluconate + H+ + NADPH => 5-Dehydro-D-gluconate + NADP+  (cytosol)
   Genes: WP_079212210.1

76. Deoxyribokinase, EC 2.7.1.15
   ATP + Deoxyribose => 2-Deoxy-D-ribose 5-phosphate + ADP + H+  (cytosol)
   Genes: WP_007874528.1 or WP_079213910.1

77. Deoxyribose-phosphate aldolase, EC 4.1.2.4
   2-Deoxy-D-ribose 5-phosphate => Acetaldehyde + Glyceraldehyde 3-phosphate  (cytosol)
   Genes: WP_007874526.1

78. Aldehyde dehydrogenase (acetaldehyde, NAD), EC 1.2.1.3, 1.2.1.5
   Acetaldehyde + H2O + NAD+ => Acetate + 2 H+ + NADH  (cytosol)
   Genes: WP_064320092.1 or WP_079210645.1 or WP_079211618.1 or WP_079211754.1 or WP_079212446.1 or WP_079212918.1 or WP_079213092.1 or WP_079213775.1

79. Aldehyde dehydrogenase (acetaldehyde, NADP), EC 1.2.1.-, 1.2.1.4, 1.2.1.5
   Acetaldehyde + H2O + NADP+ => Acetate + 2 H+ + NADPH  (cytosol)
   Genes: WP_007872048.1 or WP_064320092.1 or WP_079210645.1 or WP_079211303.1 or WP_079211618.1 or WP_079211754.1 or WP_079213092.1

80. Phosphopentomutase 2 (deoxyribose), EC 5.4.2.7
   2-Deoxy-D-ribose 1-phosphate <=> 2-Deoxy-D-ribose 5-phosphate  (cytosol)

81. D(-)-tartrate dehydratase, EC 4.2.1.81
   D-tartrate => H2O + Oxaloacetate  (cytosol)
   Genes: WP_007874840.1 or WP_079212384.1

82. D-fructose 1-phosphate phosphatase
   D-Fructose 1-phosphate + H2O => D-Fructose + Phosphate  (cytosol)
   Genes: WP_007874652.1 or WP_007876324.1

83. Beta-fructofuranosidase, EC 3.2.1.26
   H2O + Sucrose 6-phosphate => D-Fructose + D-Glucose 6-phosphate  (cytosol)

84. Fructoselysine phosphate deglycase
   Fructoselysine Phosphate + H2O <=> D-Glucose 6-phosphate + L-Lysine  (cytosol)
   Genes: WP_079210922.1

85. Phosphoglucomutase, EC 5.4.2.2, 5.4.2.5, 5.4.2.8
   D-Glucose 1-phosphate <=> D-Glucose 6-phosphate  (cytosol)
   Genes: WP_007876324.1 or WP_079211361.1

86. Alpha,alpha-trehalose-phosphate synthase (UDP-forming), EC 2.4.1.15
   D-Glucose 6-phosphate + UDPglucose => H+ + Alpha,alpha'-Trehalose 6-phosphate + UDP  (cytosol)
   Genes: WP_079210851.1

87. Trehalose-phosphatase, EC 3.1.3.12
   H2O + Alpha,alpha'-Trehalose 6-phosphate => Phosphate + Trehalose  (cytosol)
   Genes: WP_161492395.1

88. Alpha,alpha-trehalase, EC 3.2.1.28
   H2O + Trehalose => 2 D-Glucose  (cytosol)

89. Formyl-CoA Transferase, EC 2.8.3.16
   Formyl-CoA(4-) + Oxalate <=> Formate + Oxalyl-CoA  (cytosol)
   Genes: WP_064321508.1

90. Fructoselysine 3-epimerase
   Psicoselysine <=> Fructoselysine  (cytosol)
   Genes: WP_079210918.1

91. Fructoselysine Kinase
   ATP + Fructoselysine => ADP + Fructoselysine Phosphate + H+  (cytosol)
   Genes: WP_079210917.1

92. Glycerol-2-phosphate phosphatase, EC 3.1.3.19
   Glycerol 2-phosphate + H2O => Glycerol + Phosphate  (cytosol)
   Genes: WP_079212611.1

93. Galactarate dehydratase, EC 4.2.1.42
   D-Galactarate => 5-Dehydro-4-deoxy-D-glucarate + H2O  (cytosol)
   Genes: WP_079211452.1

94. Galactonate dehydratase, EC 4.2.1.140, 4.2.1.6
   D-Galactonate => 2-Dehydro-3-deoxy-D-galactonate + H2O  (cytosol)
   Genes: WP_079212487.1

95. 2-dehydro-3-deoxygalactonokinase, EC 2.7.1.178, 2.7.1.58
   2-Dehydro-3-deoxy-D-galactonate + ATP => 2-Dehydro-3-deoxy-D-galactonate 6-phosphate + ADP + H+  (cytosol)
   Genes: WP_079212191.1

96. Galactitol-1-phosphate dehydrogenase, EC 1.1.1.251
   Galactitol 1-phosphate + NAD+ <=> H+ + NADH + D-Tagatose 6-phosphate  (cytosol)
   Genes: WP_079210949.1 or WP_079213721.1

97. Phosphofructokinase, EC 2.7.1.11, 2.7.1.144, 2.7.1.56
   ATP + D-Tagatose 6-phosphate => ADP + H+ + D-Tagatose 1,6-biphosphate  (cytosol)
   Genes: WP_079210960.1

98. Glucuronate isomerase (D-glucuronate), EC 5.3.1.12
   D-Glucuronate <=> D-Fructuronate  (cytosol)

99. Mannonate oxidoreductase, EC 1.1.1.57
   D-Mannonate + NAD+ <=> D-Fructuronate + H+ + NADH  (cytosol)
   Genes: WP_079213744.1

100. Glucuronate isomerase (D-galacturonate), EC 5.3.1.12
   D-Galacturonate <=> D-Tagaturonate  (cytosol)

101. Tagaturonate reductase, EC 1.1.1.58
   D-Altronate + NAD+ <=> H+ + NADH + D-Tagaturonate  (cytosol)
   Genes: WP_079213718.1

102. 3-phosphohydroxypyruvate phosphatase
   3-Phosphohydroxypyruvate + H2O => Hydroxypyruvate + Phosphate  (cytosol)
   Genes: WP_348770223.1

103. Hydroxypyruvate isomerase, EC 5.3.1.22
   Hydroxypyruvate <=> 2-Hydroxy-3-oxopropanoate  (cytosol)
   Genes: WP_079211521.1

104. Tartronate semialdehyde reductase, EC 1.1.1.60
   2-Hydroxy-3-oxopropanoate + H+ + NADH <=> (R)-Glycerate + NAD+  (cytosol)
   Genes: WP_007873594.1 or WP_079213593.1

105. Hydroxypyruvate reductase (NADH), EC 1.1.1.26, 1.1.1.29, 1.1.1.81
   H+ + Hydroxypyruvate + NADH => (R)-Glycerate + NAD+  (cytosol)
   Genes: WP_007872868.1 or WP_064321036.1 or WP_079212210.1 or WP_079213523.1 or WP_079213579.1

106. Hydroxypyruvate reductase (NADPH), EC 1.1.1.79, 1.1.1.81
   H+ + Hydroxypyruvate + NADPH => (R)-Glycerate + NADP+  (cytosol)
   Genes: WP_064321036.1 or WP_079212210.1 or WP_079212540.1 or WP_079213523.1

107. Ketoinositol reductase
   2-Inosose + H+ + NADPH => Myo-Inositol + NADP+  (cytosol)
   Genes: WP_079213753.1

108. B-galactosidase, EC 3.2.1.108, 3.2.1.23
   H2O + Lactose => D-Galactose + D-Glucose  (periplasm)

109. Malate decarboxylating oxidoreductase (decarboxylating), EC 1.1.1.83
   D-Malate + NAD+ => CO2 + NADH + Pyruvate  (cytosol)
   Genes: WP_079213524.1

110. 3-Methylbutanoyl-CoA:(acceptor) 2,3-oxidoreductase, EC 1.3.8.4, 1.3.8.7, 1.3.99.10
   FAD + Isovaleryl-CoA <=> FADH2 + 3-Methylbut-2-enoyl-CoA  (cytosol)
   Genes: WP_193435255.1

111. Maltodextrin phosphorylase (maltoheptaose), EC 2.4.1.1
   Maltoheptaose + Phosphate <=> D-Glucose 1-phosphate + Maltohexaose  (cytosol)

112. Maltodextrin phosphorylase (maltopentaose), EC 2.4.1.1
   Maltopentaose + Phosphate <=> D-Glucose 1-phosphate + Maltotetraose  (cytosol)

113. Maltodextrin phosphorylase (maltohexaose), EC 2.4.1.1
   Maltohexaose + Phosphate <=> D-Glucose 1-phosphate + Maltopentaose  (cytosol)

114. Maltodextrin glucosidase (maltotetraose)
   H2O + Maltotetraose => D-Glucose + Maltotriose  (cytosol)

115. Maltodextrin glucosidase (maltotriose), EC 3.2.1.20
   H2O + Maltotriose => D-Glucose + Maltose  (cytosol)

116. D-mannonate hydrolyase, EC 4.2.1.8
   D-Mannonate => 2-Dehydro-3-deoxy-D-gluconate + H2O  (cytosol)

117. 2-oxopent-4-enoate hydratase, EC 4.2.1.80
   H2O + 2-Oxopent-4-enoate => 4-Hydroxy-2-oxopentanoate  (cytosol)

118. 4-hydroxy-2-oxopentanoate aldolase, EC 4.1.2.n4, 4.1.3.39
   4-Hydroxy-2-oxopentanoate => Acetaldehyde + Pyruvate  (cytosol)

119. Ring 1,2-phenylacetyl-CoA epoxidase (NADPH)
   H+ + NADPH + O2 + Phenylacetyl-CoA => H2O + NADP+ + Ring 1,2-epoxyphenylacetyl-CoA  (cytosol)

120. Ring 1,2-epoxyphenylacetyl-CoA isomerase (oxepin-CoA forming)
   Ring 1,2-epoxyphenylacetyl-CoA <=> 2-oxepin-2(3H)-ylideneacetyl-CoA  (cytosol)
   Genes: WP_064322030.1

121. Oxepin-CoA hydrolase/ 3-oxo-5,6-dehydrosuberyl-CoA semialdehyde dehydrogenase (NADP+)
   2-oxepin-2(3H)-ylideneacetyl-CoA + 2 H2O + NADP+ => 3-oxo-5,6-dehydrosuberyl-CoA + 2 H+ + NADPH  (cytosol)
   Genes: WP_079211455.1

122. 3-oxo-5,6-dehydrosuberyl-CoA thiolase, EC 2.3.1.223
   3-oxo-5,6-dehydrosuberyl-CoA + CoA => 2,3-dehydroadipyl-CoA + Acetyl-CoA  (cytosol)
   Genes: WP_079213132.1 or (WP_064322030.1 and WP_079213132.1)

123. 2,3-dehydroadipyl-CoA hydratase, EC 4.2.1.17
   2,3-dehydroadipyl-CoA + H2O <=> (3S)-3-Hydroxyadipyl-CoA  (cytosol)
   Genes: WP_079212447.1

124. 3-hydroxyadipyl-CoA dehydrogenase (NAD+), EC 1.1.1.157, 1.1.1.35
   (3S)-3-Hydroxyadipyl-CoA + NAD+ <=> H+ + NADH + 3-Oxoadipyl-CoA  (cytosol)

125. Acetyl-CoA:acetoacetyl-CoA transferase, EC 2.8.3.8, 2.8.3.9
   Acetoacetate + Acetyl-CoA => Acetoacetyl-CoA + Acetate  (cytosol)
   Genes: WP_079212448.1

126. Acetyl-CoA:hexanoate-CoA transferase, EC 2.8.3.8
   Acetyl-CoA + Hexanoate (n-C6:0) => Acetate + Hexanoyl-CoA (n-C6:0CoA)  (cytosol)

127. Phosphoglycolate phosphatase, EC 3.1.3.18
   2-Phosphoglycolate + H2O => Glycolate + Phosphate  (cytosol)
   Genes: WP_079211841.1 or WP_079211843.1

128. Glycolate oxidase
   Glycolate + Ubiquinone-8 => Glyoxylate + Ubiquinol-8  (cytosol)
   Genes: WP_079213487.1 and WP_079213488.1 and WP_079213930.1

129. Glycolate oxidase
   Glycolate + Menaquinone 8 => Glyoxylate + Menaquinol 8  (cytosol)
   Genes: WP_079213487.1 and WP_079213488.1 and WP_079213930.1

130. Glycolate oxidase
   2-Demethylmenaquinone 8 + Glycolate => 2-Demethylmenaquinol 8 + Glyoxylate  (cytosol)
   Genes: WP_079213487.1 and WP_079213488.1 and WP_079213930.1

131. Phosphomannomutase, EC 5.4.2.8
   D-Mannose 1-phosphate <=> D-Mannose 6-phosphate  (cytosol)
   Genes: WP_079213513.1

132. L-rhamnose isomerase, EC 5.3.1.14
   L-Rhamnose <=> L-Rhamnulose  (cytosol)
   Genes: WP_079213836.1

133. Rhamnulokinase, EC 2.7.1.5
   ATP + L-Rhamnulose => ADP + H+ + L-Rhamnulose 1-phosphate  (cytosol)

134. Ribulose-5-Phosphate Phosphatase
   H2O + D-Ribulose 5-phosphate => Phosphate + D-Ribulose  (cytosol)
   Genes: WP_007874652.1

135. Sucrose hydrolyzing enzyme, EC 2.4.1.10, 2.4.1.4, 2.4.1.9, 3.2.1.10, 3.2.1.20, 3.2.1.26, 3.2.1.48
   H2O + Sucrose => D-Fructose + D-Glucose  (cytosol)

136. Taurine dioxygenase, EC 1.14.11.17
   2-Oxoglutarate + O2 + Taurine => Aminoacetaldehyde + CO2 + H+ + Sulfite + Succinate  (cytosol)

137. UDPglucose 4-epimerase, EC 5.1.3.2
   UDPglucose <=> UDPgalactose  (cytosol)
   Genes: WP_007875034.1 or WP_079210726.1 or WP_079210814.1 or WP_079211721.1 or WP_079213278.1 or WP_079213285.1 or WP_079213435.1

138. Uridine hydrolase, EC 3.2.2.3
   H2O + Uridine => D-Ribose + Uracil  (cytosol)
   Genes: WP_079213298.1

139. Acyl-CoA dehydrogenase (pentanoyl-CoA)
   FAD + Pentanoyl-CoA <=> FADH2 + Pent-2-enoyl-CoA  (cytosol)
   Genes: WP_079213140.1

140. Xylose isomerase, EC 5.3.1.5
   D-Xylose <=> D-Xylulose  (cytosol)
   Genes: WP_079213443.1

141. Xylulokinase, EC 2.7.1.17
   ATP + D-Xylulose => ADP + H+ + D-Xylulose 5-phosphate  (cytosol)
   Genes: WP_079213444.1 or WP_079213584.1 or WP_079213831.1

142. L-xylulokinase, EC 2.7.1.53
   ATP + L-Xylulose => ADP + H+ + L-Xylulose 5-phosphate  (cytosol)
   Genes: WP_079213116.1

143. Gamma-glutamyl-gamma aminobutyric acid dehydrogenase, EC 1.2.1.-
   Gamma-glutamyl-gamma-butyraldehyde + H2O + NADP+ <=> Gamma-glutamyl-gamma aminobutyric acid + 2 H+ + NADPH  (cytosol)
   Genes: WP_079212446.1

144. Gamma-glutamyl-gamma-aminobutyric acid hydrolase, EC 3.5.1.94
   Gamma-glutamyl-gamma aminobutyric acid + H2O => 4-Aminobutanoate + L-Glutamate  (cytosol)
   Genes: WP_079210837.1 or WP_079212605.1

145. Gamma glutamyl putrescine synthase, EC 6.3.1.11
   ATP + L-Glutamate + Putrescine => ADP + Gamma-glutamyl-putrescine + H+ + Phosphate  (cytosol)
   Genes: WP_007879682.1

146. Gamma glutamyl putrescine oxidase
   Gamma-glutamyl-putrescine + H2O + O2 => Gamma-glutamyl-gamma-butyraldehyde + Hydrogen peroxide + Ammonium  (cytosol)
   Genes: WP_079213526.1 or WP_079213701.1

Genes: WP_079211218.1, WP_079212210.1, WP_079213750.1, WP_079213594.1, WP_079213587.1, WP_064322498.1, WP_079212448.1, WP_079212318.1, WP_079213298.1, WP_079213369.1, WP_007873207.1, WP_152027414.1, WP_007873366.1, WP_064320092.1, WP_079213093.1, WP_079210741.1, WP_079211538.1, WP_079213104.1, WP_079213786.1, WP_079210645.1, WP_079211618.1, WP_079211754.1, WP_079212446.1, WP_079212918.1, WP_079213092.1, WP_079213775.1, WP_007872048.1, WP_079211303.1, WP_007876324.1, WP_007877488.1, WP_064320253.1, WP_079210700.1, WP_079211468.1, WP_079211511.1, WP_079213720.1, WP_079210491.1, WP_007878517.1, WP_064320967.1, WP_064322291.1, WP_079211035.1, WP_079213146.1, WP_079213246.1, WP_079213438.1, WP_113487579.1, WP_079213749.1, WP_079213752.1, WP_079212191.1, WP_079210486.1, WP_079211783.1, WP_079212190.1, WP_079212447.1, WP_079213538.1, WP_079212354.1, WP_079213537.1, WP_079213028.1, WP_064322245.1, WP_171380650.1, WP_079213491.1, WP_079213905.1, WP_007874528.1, WP_079213910.1, WP_007874526.1, WP_007874840.1, WP_079212384.1, WP_007874652.1, WP_079210817.1, WP_079210870.1, WP_064321508.1, WP_079210922.1, WP_079210918.1, WP_079210917.1, WP_079212611.1, WP_079212405.1, WP_079213371.1, WP_079211452.1, WP_079212487.1, WP_079210837.1, WP_079212605.1, WP_079213526.1, WP_079213701.1, WP_007879682.1, WP_079210949.1, WP_079213721.1, WP_079213586.1, WP_079213487.1, WP_079213488.1, WP_079213930.1, WP_079212321.1, WP_079213779.1, WP_007874055.1, WP_079210959.1, WP_079211394.1, WP_247645138.1, WP_079211521.1, WP_348770223.1, WP_007872868.1, WP_064321036.1, WP_079213523.1, WP_079213579.1, WP_079212540.1, WP_079213595.1, WP_079213753.1, WP_079213524.1, WP_079213512.1, WP_079213744.1, WP_193435255.1, WP_079213705.1, WP_079211008.1, WP_079211380.1, WP_079211972.1, WP_079211455.1, WP_079213132.1, WP_064322030.1, WP_079210960.1, WP_079211841.1, WP_079211843.1, WP_079211361.1, WP_079213513.1, WP_161492395.1, WP_079211914.1, WP_079210795.1, WP_079211848.1, WP_079213836.1, WP_079213835.1, WP_079213718.1, WP_079213368.1, WP_079210851.1, WP_007873594.1, WP_079213593.1, WP_007875034.1, WP_079210726.1, WP_079210814.1, WP_079211721.1, WP_079213278.1, WP_079213285.1, WP_079213435.1, WP_079213140.1, WP_079213443.1, WP_079213444.1, WP_079213584.1, WP_079213831.1, WP_079213116.1